Organism: Homo sapiens
Category: Metabolic

Description
A triglyceride (TG, triacylglycerol, TAG, or triacylglyceride) is an ester derived from glycerol and three fatty acids. Triglycerides are the main constituents of body fat in humans and other animals, as well as vegetable fat. They are also present in the blood to enable the bidirectional transference of adipose fat and blood glucose from the liver, and are a major component of human skin oils. (Wikipedia) De novo biosynthesis of triglycerides is also known as the phosphatidic acid pathway, and it is mainly associated with the liver and adipose tissue. All membrane-localized enzymes are coloured dark green in the image. First, dihydroxyacetone phosphate (or glycerone phosphate) from glycolysis is used by the cytosolic enzyme glycerol-3-phosphate dehydrogenase [NAD(+)] to synthesize sn-glycerol 3-phosphate. Second, the mitochondrial outer membrane enzyme glycerol-3-phosphate acyltransferase esterifies an acyl-group to the sn-1 position of sn-glycerol 3-phosphate to form 1-acyl-sn-glycerol 3-phosphate (lysophosphatidic acid or LPA). The next three steps are localized to the endoplasmic reticulum membrane. The enzyme 1-acyl-sn-glycerol-3-phosphate acyltransferase converts LPA into phosphatidic acid (1,2-diacyl-sn-glycerol 3-phosphate) by esterifying an acyl-group to the sn-2 position of the glycerol backbone. Next, magnesium-dependent phosphatidate phosphatase catalyzes the conversion of phosphatidic acid into diacylglycerol. Last, the enzyme diacylglycerol O-acyltransferase synthesizes triacylglycerol from diacylglycerol and a fatty acyl-CoA.

Reactions
1. NADH + Dihydroxyacetone phosphate + Hydrogen Ion => NAD + Glycerol 3-phosphate; catalysed by Glycerol-3-phosphate dehydrogenase [NAD(+)], cytoplasmic (GPD1)
2. Tetracosanoyl-CoA + Glycerol 3-phosphate => Coenzyme A + LPA(24:0/0:0); catalysed by Glycerol-3-phosphate acyltransferase 1, mitochondrial (GPAM)
3. LPA(24:0/0:0) + Eicosadienoyl-CoA => Coenzyme A + PA(24:0/20:2(11Z,14Z)); catalysed by 1-acyl-sn-glycerol-3-phosphate acyltransferase alpha (AGPAT1)
4. Water + PA(24:0/20:2(11Z,14Z)) => Phosphate + DG(24:0/20:2(11Z,14Z)/0:0); catalysed by Phosphatidate phosphatase LPIN1 (LPIN1)
5. Meadoyl-CoA + DG(24:0/20:2(11Z,14Z)/0:0) => Coenzyme A + TG(24:0/20:2(11Z,14Z)/20:3(5Z,8Z,11Z)); catalysed by Diacylglycerol O-acyltransferase 1 (DGAT1)

Linked pathways
Glycolysis via Dihydroxyacetone phosphate

Proteins
Glycerol-3-phosphate acyltransferase 1, mitochondrial (GPAM, Q9HCL2); Glycerol-3-phosphate dehydrogenase [NAD(+)], cytoplasmic (GPD1, P21695); 1-acyl-sn-glycerol-3-phosphate acyltransferase alpha (AGPAT1, Q99943); Diacylglycerol O-acyltransferase 1 (DGAT1, O75907); Phosphatidate phosphatase LPIN1 (LPIN1, Q14693)

Metabolites
Coenzyme A; DG(24:0/20:2(11Z,14Z)/0:0); Dihydroxyacetone phosphate; Eicosadienoyl-CoA; Glycerol 3-phosphate; Hydrogen Ion; LPA(24:0/0:0); Meadoyl-CoA; NAD; NADH; PA(24:0/20:2(11Z,14Z)); Phosphate; TG(24:0/20:2(11Z,14Z)/20:3(5Z,8Z,11Z)); Tetracosanoyl-CoA; Water

References
PMID 18238778, PMID 21873652, PMID 16214399, PMID 8944226, PMID 24549054, PMID 7772607, PMID 14702039, PMID 17974005

Pathway: De Novo Triacylglycerol Biosynthesis TG(24:0/20:2(11Z,14Z)/20:3(5Z,8Z,11Z)) (SMP0037005, PW037907)